One subsystem of filtered-Reactions.tbl (DriesClose/Validation-PaRMMoSaHN), a genome-scale metabolic model of an organism or community that the file does not name: 35 reactions and 9 genes.

1. Acetyl-CoA:carbon-dioxide ligase (ADP-forming), EC 6.4.1.2
   ATP + H2CO3 + Acetyl-CoA -> Phosphate + H+ + ADP + Malonyl-CoA  (cytosol)
   Genes: MAHDIM_04645 and MAHDIM_04650
   KEGG R00742; MetaNetX MNXR95219

2. Malonyl-CoA:[acyl-carrier-protein] S-malonyltransferase, EC 2.3.1.39
   Malonyl-CoA + ACP -> CoA + Malonyl-acyl-carrierprotein-  (cytosol)
   Genes: MAHDIM_04390 or MAHDIM_04615
   KEGG R01626; MetaNetX MNXR101421

3. Octanoyl-[acyl-carrier protein]:malonyl-[acyl-carrier-protein] C-acyltransferase (decarboxylating), EC 2.3.1.180
   H+ + Octanoyl-ACP + Malonyl-acyl-carrierprotein- -> CO2 + 3-oxodecanoyl-acp + ACP  (cytosol)
   Genes: MAHDIM_04390 or MAHDIM_04605 or MAHDIM_04625
   KEGG R04960; MetaNetX MNXR109251

4. (3R)-3-Hydroxydecanoyl-[acyl-carrier-protein]:NADP+ oxidoreductase, EC 2.3.1.86
   H+ + NADPH + 3-oxodecanoyl-acp -> NADP + (R)-3-Hydroxydecanoyl-[acyl-carrier protein]  (cytosol)
   Genes: MAHDIM_04390
   KEGG R04534; MetaNetX MNXR94941

5. (3R)-3-Hydroxybutanoyl-[acyl-carrier-protein] hydro-lyase, EC 4.2.1.59, 4.2.1.58, 4.2.1.60, 4.2.1.61
   (R)-3-Hydroxydecanoyl-[acyl-carrier protein] <-> H2O + (2E)-Decenoyl-[acp]  (cytosol)
   Genes: MAHDIM_03190 or MAHDIM_04390 or MAHDIM_04635
   KEGG R04535; MetaNetX MNXR94876

6. Decanoyl-[acyl-carrier protein]:malonyl-CoA C-acyltransferase(decarboxylating, oxoacyl- and enoyl-reducing), EC 1.3.1.9
   H+ + NADH + (2E)-Decenoyl-[acp] -> NAD + Decanoyl-ACP  (cytosol)
   Genes: MAHDIM_03195 or MAHDIM_04390
   KEGG R04961; MetaNetX MNXR109252

7. Decanoyl-[acyl-carrier protein]:malonyl-[acyl-carrier-protein] C-acyltransferase (decarboxylating), EC 2.3.1.180
   H+ + Decanoyl-ACP + Malonyl-acyl-carrierprotein- -> CO2 + 3-oxododecanoyl-acp + ACP  (cytosol)
   Genes: MAHDIM_04390 or MAHDIM_04605 or MAHDIM_04625
   KEGG R04963; MetaNetX MNXR109254

8. (3R)-3-Hydroxydodecanoyl-[acyl-carrier-protein]:NADP+ oxidoreductase, EC 2.3.1.86
   NADP + D-3-Hydroxydodecanoyl-[acp] <-> H+ + NADPH + 3-oxododecanoyl-acp  (cytosol)
   Genes: MAHDIM_04390
   KEGG R04964; MetaNetX MNXR94942

9. acetyl-CoA:[acyl-carrier-protein] S-acetyltransferase, EC 2.3.1.180
   Acetyl-CoA + ACP <-> CoA + Acetyl-ACP  (cytosol)
   Genes: MAHDIM_04390 or MAHDIM_04605
   KEGG R01624; MetaNetX MNXR95376

10. Acyl-[acyl-carrier-protein]:malonyl-[acyl-carrier-protein] C-acyltransferase (decarboxylating), EC 2.3.1.180
   H+ + Malonyl-acyl-carrierprotein- + Acetyl-ACP -> CO2 + Acetoacetyl-ACP + ACP  (cytosol)
   Genes: MAHDIM_04390 or MAHDIM_04605 or MAHDIM_04625
   KEGG R04355; MetaNetX MNXR100912

11. (3R)-3-Hydroxybutanoyl-[acyl-carrier protein]:NADP+ oxidoreductase, EC 2.3.1.86
   NADP + (R)-3-Hydroxybutanoyl-[acyl-carrier protein] <-> H+ + NADPH + Acetoacetyl-ACP  (cytosol)
   Genes: MAHDIM_04390
   KEGG R04533; MetaNetX MNXR94951

12. Decanoyl-[acyl-carrier protein]:malonyl-CoA C-acyltransferase(decarboxylating, oxoacyl- and enoyl-reducing and thioester-hydrolysing), EC 1.3.1.39, 1.3.1.10
   H+ + NADPH + (2E)-Decenoyl-[acp] -> NADP + Decanoyl-ACP  (cytosol)
   Genes: MAHDIM_03195 or MAHDIM_04390
   KEGG R04962; MetaNetX MNXR109253

13. Tetradecanoyl-[acyl-carrier protein]:malonyl-[acyl-carrier-protein] C-acyltransferase (decarboxylating), EC 2.3.1.180
   H+ + Myristoyl-ACP + Malonyl-acyl-carrierprotein- -> CO2 + 3-oxohexadecanoyl-acp + ACP  (cytosol)
   Genes: MAHDIM_04390 or MAHDIM_04605 or MAHDIM_04625
   KEGG R04968; MetaNetX MNXR109257

14. (3R)-3-Hydroxypalmitoyl-[acyl-carrier-protein]:NADP+ oxidoreductase, EC 2.3.1.86
   NADP + R-3-hydroxypalmitoyl-acyl-carrierprotein- <-> H+ + NADPH + 3-oxohexadecanoyl-acp  (cytosol)
   Genes: MAHDIM_04390
   KEGG R04543; MetaNetX MNXR94946

15. dodecanoyl-[acyl-carrier-protein]:malonyl-[acyl-carrier-protein] C-acyltransferase (decarboxylating), EC 2.3.1.180
   H+ + Dodecanoyl-ACP + Malonyl-acyl-carrierprotein- -> CO2 + 3-oxotetradecanoyl-acp + ACP  (cytosol)
   Genes: MAHDIM_04390 or MAHDIM_04605 or MAHDIM_04625
   KEGG R04726; MetaNetX MNXR109082

16. (3R)-3-Hydroxytetradecanoyl-[acyl-carrier-protein]:NADP+ oxidoreductase, EC 2.3.1.86
   NADP + HMA <-> H+ + NADPH + 3-oxotetradecanoyl-acp  (cytosol)
   Genes: MAHDIM_04390
   KEGG R04566; MetaNetX MNXR94944

17. butyryl-[acyl-carrier protein]:malonyl-[acyl-carrier-protein] C-acyltransferase (decarboxylating), EC 2.3.1.180
   H+ + Butyryl-ACP + Malonyl-acyl-carrierprotein- -> CO2 + 3-Oxohexanoyl-[acp] + ACP  (cytosol)
   Genes: MAHDIM_04390 or MAHDIM_04605 or MAHDIM_04625
   KEGG R04952; MetaNetX MNXR109245

18. (3R)-3-Hydroxyhexanoyl-[acyl-carrier-protein]:NADP+ oxidoreductase, EC 2.3.1.86
   NADP + D-3-Hydroxyhexanoyl-[acp] <-> H+ + NADPH + 3-Oxohexanoyl-[acp]  (cytosol)
   Genes: MAHDIM_04390
   KEGG R04953; MetaNetX MNXR94952

19. hexanoyl-[acyl-carrier protein]:malonyl-[acyl-carrier-protein] C-acyltransferase (decarboxylating), EC 2.3.1.180
   H+ + Hexanoyl-ACP + Malonyl-acyl-carrierprotein- -> CO2 + 3-oxooctanoyl-acp + ACP  (cytosol)
   Genes: MAHDIM_04390 or MAHDIM_04605 or MAHDIM_04625
   KEGG R04957; MetaNetX MNXR109248

20. (3R)-3-Hydroxyoctanoyl-[acyl-carrier-protein]:NADP+ oxidoreductase, EC 2.3.1.86
   NADP + (R)-3-Hydroxyoctanoyl-[acyl-carrier protein] <-> H+ + NADPH + 3-oxooctanoyl-acp  (cytosol)
   Genes: MAHDIM_04390
   KEGG R04536; MetaNetX MNXR94953

21. Butyryl-[acyl-carrier protein]:malonyl-CoA C-acyltransferase(decarboxylating, oxoacyl- and enoyl-reducing), EC 1.3.1.9
   H+ + NADH + But-2-enoyl-[acyl-carrier protein] -> NAD + Butyryl-ACP  (cytosol)
   Genes: MAHDIM_03195 or MAHDIM_04390
   KEGG R04429; MetaNetX MNXR108883

22. Dodecanoyl-[acyl-carrier protein]:malonyl-CoA C-acyltransferase(decarboxylating, oxoacyl- and enoyl-reducing), EC 1.3.1.9
   H+ + NADH + (2E)-Dodecenoyl-[acp] -> NAD + Dodecanoyl-ACP  (cytosol)
   Genes: MAHDIM_03195 or MAHDIM_04390
   KEGG R04724; MetaNetX MNXR109080

23. (3R)-3-Hydroxybutanoyl-[acyl-carrier-protein] hydro-lyase, EC 4.2.1.59, 4.2.1.58, 4.2.1.60, 4.2.1.61
   D-3-Hydroxyhexanoyl-[acp] <-> H2O + (2E)-Hexenoyl-[acp]  (cytosol)
   Genes: MAHDIM_03190 or MAHDIM_04390 or MAHDIM_04635
   KEGG R04954; MetaNetX MNXR94887

24. Hexanoyl-[acyl-carrier protein]:malonyl-CoA C-acyltransferase(decarboxylating, oxoacyl- and enoyl-reducing), EC 1.3.1.9
   H+ + NADH + (2E)-Hexenoyl-[acp] -> NAD + Hexanoyl-ACP  (cytosol)
   Genes: MAHDIM_03195 or MAHDIM_04390
   KEGG R04955; MetaNetX MNXR109246

25. Hexanoyl-[acyl-carrier protein]:oxoacyl- and enoyl-reducing and thioester-hydrolysing), EC 1.3.1.10, 1.3.1.104, 1.3.1.39
   H+ + NADPH + (2E)-Hexenoyl-[acp] -> NADP + Hexanoyl-ACP  (cytosol)
   Genes: MAHDIM_03195 or MAHDIM_04390
   KEGG R04956; MetaNetX MNXR109247

26. (3R)-3-Hydroxypalmitoyl-[acyl-carrier-protein] hydro-lyase, EC 4.2.1.59, 4.2.1.58, 4.2.1.60, 4.2.1.61
   R-3-hydroxypalmitoyl-acyl-carrierprotein- <-> H2O + (2E)-Hexadecenoyl-[acp]  (cytosol)
   Genes: MAHDIM_03190 or MAHDIM_04390 or MAHDIM_04635
   KEGG R04544; MetaNetX MNXR94881

27. Hexadecanoyl-[acyl-carrier protein]:malonyl-CoA C-acyltransferase(decarboxylating, oxoacyl- and enoyl-reducing), EC 1.3.1.9
   H+ + NADH + (2E)-Hexadecenoyl-[acp] -> NAD + hexadecanoyl-acp  (cytosol)
   Genes: MAHDIM_03195 or MAHDIM_04390
   KEGG R04969; MetaNetX MNXR109258

28. Hexadecanoyl-[acyl-carrier protein:malonyl-CoA C-acyltransferase(decarboxylating, oxoacyl- and enoyl-reducing and thioester-hydrolysing), EC 1.3.1.39, 1.3.1.10
   H+ + NADPH + (2E)-Hexadecenoyl-[acp] -> NADP + hexadecanoyl-acp  (cytosol)
   Genes: MAHDIM_03195 or MAHDIM_04390
   KEGG R04970; MetaNetX MNXR109259

29. (3R)-3-Hydroxybutanoyl-[acyl-carrier-protein] hydro-lyase, EC 4.2.1.59, 4.2.1.58, 4.2.1.60, 4.2.1.61
   (R)-3-Hydroxyoctanoyl-[acyl-carrier protein] -> H2O + (2E)-Octenoyl-[acp]  (cytosol)
   Genes: MAHDIM_03190 or MAHDIM_04390 or MAHDIM_04635
   KEGG R04537; MetaNetX MNXR94888

30. Octanoyl-[acyl-carrier protein]:malonyl-CoA C-acyltransferase(decarboxylating, oxoacyl- and enoyl-reducing), EC 1.3.1.9
   H+ + NADH + (2E)-Octenoyl-[acp] -> NAD + Octanoyl-ACP  (cytosol)
   Genes: MAHDIM_03195 or MAHDIM_04390
   KEGG R04958; MetaNetX MNXR109249

31. Octanoyl-[acyl-carrier protein]:malonyl-CoA C-acyltransferase(decarboxylating, oxoacyl- and enoyl-reducing and thioester-hydrolysing), EC 1.3.1.10, 1.3.1.104, 1.3.1.39
   H+ + NADPH + (2E)-Octenoyl-[acp] -> NADP + Octanoyl-ACP  (cytosol)
   Genes: MAHDIM_03195 or MAHDIM_04390
   KEGG R04959; MetaNetX MNXR109250

32. (3R)-3-Hydroxypalmitoyl-[acyl-carrier-protein] hydro-lyase, EC 4.2.1.59, 4.2.1.58, 4.2.1.60, 4.2.1.61
   HMA <-> H2O + (2E)-Tetradecenoyl-[acp]  (cytosol)
   Genes: MAHDIM_03190 or MAHDIM_04390 or MAHDIM_04635
   KEGG R04568; MetaNetX MNXR94879

33. Tetradecanoyl-[acyl-carrier protein]:malonyl-CoA C-acyltransferase(decarboxylating, oxoacyl- and enoyl-reducing), EC 1.3.1.9
   H+ + NADH + (2E)-Tetradecenoyl-[acp] -> NAD + Myristoyl-ACP  (cytosol)
   Genes: MAHDIM_03195 or MAHDIM_04390
   KEGG R04966; MetaNetX MNXR109255

34. Tetradecanoyl-[acyl-carrier protein]:malonyl-CoA C-acyltransferase(decarboxylating, oxoacyl- and enoyl-reducing and thioester-hydrolysing), EC 1.3.1.39, 1.3.1.10
   H+ + NADPH + (2E)-Tetradecenoyl-[acp] -> NADP + Myristoyl-ACP  (cytosol)
   Genes: MAHDIM_03195 or MAHDIM_04390
   KEGG R04967; MetaNetX MNXR109256

35. Dodecanoyl-[acyl-carrier protein]: malonyl-CoA C-acyltransferase(decarboxylating, oxoacyl- and enoyl-reducing and thioester-hydrolysing), EC 1.3.1.10, 1.3.1.104, 1.3.1.39
   H+ + NADPH + (2E)-Dodecenoyl-[acp] -> NADP + Dodecanoyl-ACP  (cytosol)
   Genes: MAHDIM_03195 or MAHDIM_04390
   KEGG R04725; MetaNetX MNXR109081

Subsystem: fatty acid biosynthesis initiation (type I)